Glycolysis / Gluconeogenesis in an organism or community that the file does not name
Subsystem of SRR9220383.asm1 (Gibbons-Lab/2021_microbiome_course_data), a genome-scale metabolic model of an organism or community that the file does not name. It holds 25 reactions and 27 genes.
The model file names no subsystems; reactions are grouped by the subsystem or pathway that their identifiers have in BiGG, VMH, KEGG or MetaCyc, so a group may be only a fragment of its pathway.

1. Alcohol dehydrogenase (ethanol, NADP), EC 1.1.1.1, 1.1.1.184, 1.1.1.2, 1.1.1.21, 1.1.1.71
   Ethanol + NADP+ <-> Acetaldehyde + H+ + NADPH  (cytosol)
   Genes: k141_12_153 or k141_12_486 or k141_4_108

2. Enolase, EC 4.2.1.11
   D-Glycerate 2-phosphate <-> H2O + Phosphoenolpyruvate  (cytosol)
   Genes: k141_12_340

3. Pyruvate kinase, EC 2.7.1.40
   ADP + H+ + Phosphoenolpyruvate -> ATP + Pyruvate  (cytosol)
   Genes: k141_12_306

4. L-lactate dehydrogenase, EC 1.1.1.27
   L-Lactate + NAD+ <-> H+ + NADH + Pyruvate  (cytosol)
   Genes: k141_14_95 or k141_21_158

5. Pyruvate dehydrogenase, EC 1.2.1.51, 1.2.4.1, 1.8.1.4, 2.3.1.12
   CoA + NAD+ + Pyruvate -> Acetyl-CoA + CO2 + NADH  (cytosol)
   Genes: k141_10_57

6. Phosphoenolpyruvate synthase, EC 2.7.9.2
   ATP + H2O + Pyruvate -> AMP + 2 H+ + Phosphoenolpyruvate + Phosphate  (cytosol)
   Genes: k141_15_8

7. Fructose-bisphosphate aldolase, EC 4.1.2.13
   D-Fructose 1,6-bisphosphate <-> Dihydroxyacetone phosphate + Glyceraldehyde 3-phosphate  (cytosol)
   Genes: k141_21_116

8. Triose-phosphate isomerase, EC 5.3.1.1
   Dihydroxyacetone phosphate <-> Glyceraldehyde 3-phosphate  (cytosol)
   Genes: k141_12_132 or k141_12_133

9. Glyceraldehyde-3-phosphate dehydrogenase, EC 1.2.1.12, 1.2.1.59
   Glyceraldehyde 3-phosphate + NAD+ + Phosphate <-> 3-Phospho-D-glyceroyl phosphate + H+ + NADH  (cytosol)
   Genes: k141_14_57

10. Glyceraldehyde-3-phosphate dehydrogenase (NAD(P)+) (phosphorylating), EC 1.2.1.13, 1.2.1.59
   3-Phospho-D-glyceroyl phosphate + H+ + NADPH -> Glyceraldehyde 3-phosphate + NADP+ + Phosphate  (cytosol)
   Genes: k141_14_57

11. Phosphoglycerate kinase, EC 2.7.2.3
   3-Phospho-D-glycerate + ATP <-> 3-Phospho-D-glyceroyl phosphate + ADP  (cytosol)
   Genes: k141_12_133

12. Fructose-bisphosphatase, EC 3.1.3.11
   D-Fructose 1,6-bisphosphate + H2O -> D-Fructose 6-phosphate + Phosphate  (cytosol)
   Genes: k141_10_106

13. Glucose 6 phosphate isomerase, EC 5.3.1.9
   Beta D glucose 6 phosphate <-> D-Fructose 6-phosphate  (cytosol)
   Genes: k141_15_72

14. Glucose-6-phosphate isomerase, EC 5.3.1.9
   D-Glucose 6-phosphate <-> D-Fructose 6-phosphate  (cytosol)
   Genes: k141_15_72

15. Glucose-6-phosphateisomerase,glycosome
   Alpha-D-glucose 6 phosphate <-> D-Fructose 6-phosphate  (cytosol)
   Genes: k141_15_72

16. Glucose-1-phosphatase, EC 3.1.3.10
   D-Glucose 1-phosphate + H2O -> D-Glucose + Phosphate  (cytosol)
   Genes: k141_10_106 or k141_10_24 or k141_12_188

17. GalMr_2
   Alpha D-glucose <-> D-Glucose  (cytosol)

18. Hexokinase (D-glucose:ATP), EC 2.7.1.1, 2.7.1.2
   ATP + D-Glucose -> ADP + D-Glucose 6-phosphate + H+  (cytosol)
   Genes: k141_10_70 or k141_11_36 or k141_11_47 or k141_14_73

19. Glucose-6-phosphate phosphatase, EC 3.1.3.58, 3.1.3.9
   D-Glucose 6-phosphate + H2O -> D-Glucose + Phosphate  (cytosol)
   Genes: k141_10_24 or k141_10_70

20. Glucose-1-phosphatase, EC 3.1.3.10
   D-Glucose 1-phosphate + H2O -> D-Glucose + Phosphate  (periplasm)
   Genes: k141_11_64

21. Glycine-cleavage complex, EC 1.8.1.4
   Dihydrolipolprotein H2S2X + NAD+ -> H+ + Lipoylprotein S2X + NADH  (cytosol)
   Genes: k141_10_57 or k141_4_46

22. Glucose-1-phosphate adenylyltransferase, EC 2.7.7.27
   ATP + D-Glucose 1-phosphate + H+ -> ADPglucose + Diphosphate  (cytosol)
   Genes: k141_12_252

23. Phosphoglycerate mutase, EC 5.4.2.1, 5.4.2.11, 5.4.2.12
   D-Glycerate 2-phosphate <-> 3-Phospho-D-glycerate  (cytosol)
   Genes: k141_15_223

24. 1,4-alpha-glucan branching enzyme (glycogen -> bglycogen), EC 2.4.1.18
   Glycogen C6H10O5 -> Branching glycogen  (cytosol)
   Genes: k141_12_317

25. Glycogen debranching enzyme (bglycogen -> glycogen), EC 2.4.1.18
   Branching glycogen -> Glycogen C6H10O5  (cytosol)
   Genes: k141_12_289